Nucleotide excision repair - Brucella abortus bv. 2 86/8/59
KEGG pathway babo03420
Organism: Brucella abortus bv. 2 86/8/59 (Prokaryotes > Bacteria > Alphaproteobacteria > Brucella)
Derived from the reference map by orthology, which does not show that the pathway is active here.
Class: Genetic Information Processing > Replication and repair

Nucleotide excision repair (NER) is a mechanism to recognize and repair bulky DNA damage caused by compounds, environmental carcinogens, and exposure to UV-light. In humans hereditary defects in the NER pathway are linked to at least three diseases: xeroderma pigmentosum (XP), Cockayne syndrome (CS), and trichothiodystrophy (TTD). The repair of damaged DNA involves at least 30 polypeptides within two different sub-pathways of NER known as transcription-coupled repair (TCR-NER) and global genome repair (GGR-NER). TCR refers to the expedited repair of lesions located in the actively transcribed strand of genes by RNA polymerase II (RNAP II). In GGR-NER the first step of damage recognition involves XPC-hHR23B complex together with XPE complex (in prokaryotes, uvrAB complex). The following steps of GGR-NER and TCR-NER are similar.

Genes
  mfd (DK55_2629): transcription-repair coupling factor [K03723; EC 5.6.2.4]
  uvrA (DK55_1114): excinuclease ABC subunit A [K03701]
  uvrB (DK55_1489): excinuclease ABC subunit B [K03702]
  uvrC (DK55_719): excinuclease ABC subunit C [K03703]
  DK55_1398: hypothetical protein [K03657; EC 5.6.2.4]
  polA (DK55_140): DNA polymerase I [K02335; EC 2.7.7.7]
  ligA (DK55_1405): DNA ligase, NAD-dependent [K01972; EC 6.5.1.2]
